# Biosynthesis of secondary metabolites - Lacunisphaera limnophila (part 1 of 2)
KEGG pathway obg01110
Organism: Lacunisphaera limnophila (Prokaryotes > Bacteria > Verrucomicrobiota > Lacunisphaera)
Derived from the reference map by orthology, which does not show that the pathway is active here.
Class: Pathway map

Valine/isoleucine biosynthesis, pyruvate => valine / 2-oxobutanoate => isoleucine (module M00019, complete in this genome):
Step 1: Pyruvate <=> (S)-2-Acetolactate. (S)-2-Acetolactate + CO2 <=> 2 Pyruvate (R00226, EC 2.2.1.6). Catalysed by acetolactate synthase I/II/III large subunit: ilvB1 (Verru16b_03458); acetolactate synthase I/III small subunit: ilvH (Verru16b_03457).
Step 2: (S)-2-Acetolactate <=> 3-Hydroxy-3-methyl-2-oxobutanoic acid (R05071, EC 1.1.1.86). Catalysed by ketol-acid reductoisomerase: ilvC (Verru16b_03456).
Step 3: 3-Hydroxy-3-methyl-2-oxobutanoic acid <=> (R)-2,3-Dihydroxy-3-methylbutanoate. (R)-2,3-Dihydroxy-3-methylbutanoate + NADP+ <=> 3-Hydroxy-3-methyl-2-oxobutanoic acid + NADPH + H+ (R04440, EC 1.1.1.86). Catalysed by ketol-acid reductoisomerase: ilvC.
  Alternative to steps 2-3: (S)-2-Acetolactate => (R)-2,3-Dihydroxy-3-methylbutanoate. (R)-2,3-Dihydroxy-3-methylbutanoate + NADP+ <=> (S)-2-Acetolactate + NADPH + H+ (R04439, EC 1.1.1.86). Catalysed by ketol-acid reductoisomerase: ilvC.
Step 4: (R)-2,3-Dihydroxy-3-methylbutanoate <=> 3-Methyl-2-oxobutanoic acid. (R)-2,3-Dihydroxy-3-methylbutanoate <=> 3-Methyl-2-oxobutanoic acid + H2O (R04441, EC 4.2.1.9). Catalysed by dihydroxy-acid dehydratase: ilvD_2 (Verru16b_03459).
Step 5: 3-Methyl-2-oxobutanoic acid <=> L-Valine. L-Valine + 2-Oxoglutarate <=> 3-Methyl-2-oxobutanoic acid + L-Glutamate (R01214, EC 2.6.1.42). Catalysed by branched-chain amino acid aminotransferase: ilvE (Verru16b_02711).
Step 6: New starting compound: 2-Oxobutanoate <=> (S)-2-Aceto-2-hydroxybutanoate. Pyruvate + 2-Oxobutanoate <=> (S)-2-Aceto-2-hydroxybutanoate + CO2 (R08648, EC 2.2.1.6). Catalysed by acetolactate synthase I/II/III large subunit: ilvB1; acetolactate synthase I/III small subunit: ilvH.
Step 7: (S)-2-Aceto-2-hydroxybutanoate <=> (R)-3-Hydroxy-3-methyl-2-oxopentanoate (R05069, EC 1.1.1.86). Catalysed by ketol-acid reductoisomerase: ilvC.
Step 8: (R)-3-Hydroxy-3-methyl-2-oxopentanoate <=> (R)-2,3-Dihydroxy-3-methylpentanoate. (R)-2,3-Dihydroxy-3-methylpentanoate + NADP+ <=> (R)-3-Hydroxy-3-methyl-2-oxopentanoate + NADPH + H+ (R05068, EC 1.1.1.86). Catalysed by ketol-acid reductoisomerase: ilvC.
Step 9: (R)-2,3-Dihydroxy-3-methylpentanoate <=> (S)-3-Methyl-2-oxopentanoic acid. (R)-2,3-Dihydroxy-3-methylpentanoate <=> (S)-3-Methyl-2-oxopentanoic acid + H2O (R05070, EC 4.2.1.9). Catalysed by dihydroxy-acid dehydratase: ilvD_2.
Step 10: (S)-3-Methyl-2-oxopentanoic acid <=> L-Isoleucine. L-Isoleucine + 2-Oxoglutarate <=> (S)-3-Methyl-2-oxopentanoic acid + L-Glutamate (R02199, EC 2.6.1.42). Catalysed by branched-chain amino acid aminotransferase: ilvE.

Histidine biosynthesis, PRPP => histidine (module M00026, complete in this genome):
Step 1: 5-Phospho-alpha-D-ribose 1-diphosphate <=> 1-(5-Phospho-D-ribosyl)-ATP. 1-(5-Phospho-D-ribosyl)-ATP + Diphosphate <=> ATP + 5-Phospho-alpha-D-ribose 1-diphosphate (R01071, EC 2.4.2.17). Catalysed by ATP phosphoribosyltransferase: hisG (Verru16b_01186).
Step 2: 1-(5-Phospho-D-ribosyl)-ATP <=> Phosphoribosyl-AMP. 1-(5-Phospho-D-ribosyl)-ATP + H2O <=> Phosphoribosyl-AMP + Diphosphate (R04035, EC 3.6.1.31). Catalysed by phosphoribosyl-AMP cyclohydrolase / phosphoribosyl-ATP pyrophosphohydrolase: hisE (Verru16b_01179).
Step 3: Phosphoribosyl-AMP <=> 5-(5-Phospho-D-ribosylaminoformimino)-1-(5-phosphoribosyl)-imidazole-4-carboxamide. Phosphoribosyl-AMP + H2O <=> 5-(5-Phospho-D-ribosylaminoformimino)-1-(5-phosphoribosyl)-imidazole-4-carboxamide (R04037, EC 3.5.4.19). Catalysed by phosphoribosyl-AMP cyclohydrolase / phosphoribosyl-ATP pyrophosphohydrolase: hisE.
Step 4: 5-(5-Phospho-D-ribosylaminoformimino)-1-(5-phosphoribosyl)-imidazole-4-carboxamide <=> N-(5'-Phospho-D-1'-ribulosylformimino)-5-amino-1-(5''-phospho-D-ribosyl)-4-imidazolecarboxamide (R04640, EC 5.3.1.16). Catalysed by phosphoribosylformimino-5-aminoimidazole carboxamide ribotide isomerase: hisA (Verru16b_01181).
Step 5: N-(5'-Phospho-D-1'-ribulosylformimino)-5-amino-1-(5''-phospho-D-ribosyl)-4-imidazolecarboxamide <=> D-erythro-1-(Imidazol-4-yl)glycerol 3-phosphate. N-(5'-Phospho-D-1'-ribulosylformimino)-5-amino-1-(5''-phospho-D-ribosyl)-4-imidazolecarboxamide + L-Glutamine <=> D-erythro-1-(Imidazol-4-yl)glycerol 3-phosphate + 1-(5'-Phosphoribosyl)-5-amino-4-imidazolecarboxamide + L-Glutamate (R04558, EC 4.3.2.10). Catalysed by imidazole glycerol-phosphate synthase subunit HisF: hisF_1 (Verru16b_01180), hisF_2 (Verru16b_02055); imidazole glycerol-phosphate synthase subunit HisH: hisH (Verru16b_01182), hisH1 (Verru16b_02056).
Step 6: D-erythro-1-(Imidazol-4-yl)glycerol 3-phosphate <=> 3-(Imidazol-4-yl)-2-oxopropyl phosphate. D-erythro-1-(Imidazol-4-yl)glycerol 3-phosphate <=> 3-(Imidazol-4-yl)-2-oxopropyl phosphate + H2O (R03457, EC 4.2.1.19). Catalysed by imidazoleglycerol-phosphate dehydratase / histidinol-phosphatase: hisB (Verru16b_01183).
Step 7: 3-(Imidazol-4-yl)-2-oxopropyl phosphate <=> L-Histidinol phosphate. L-Histidinol phosphate + 2-Oxoglutarate <=> 3-(Imidazol-4-yl)-2-oxopropyl phosphate + L-Glutamate (R03243, EC 2.6.1.9). Catalysed by histidinol-phosphate aminotransferase: hisC2 (Verru16b_00786), hisC (Verru16b_01184).
Step 8: L-Histidinol phosphate <=> L-Histidinol. L-Histidinol phosphate + H2O <=> L-Histidinol + Orthophosphate (R03013, EC 3.1.3.15). Catalysed by imidazoleglycerol-phosphate dehydratase / histidinol-phosphatase: hisB; histidinol-phosphatase: hisN (Verru16b_01668).
Step 9: L-Histidinol <=> L-Histidinal. L-Histidinol + NAD+ <=> L-Histidinal + NADH + H+ (R03012, EC 1.1.1.23). Catalysed by histidinol dehydrogenase: hisD (Verru16b_01185).
Step 10: L-Histidinal <=> L-Histidine. L-Histidinal + H2O + NAD+ <=> L-Histidine + NADH + H+ (R01163, EC 1.1.1.23). Catalysed by histidinol dehydrogenase: hisD.

Lysine biosynthesis, DAP aminotransferase pathway, aspartate => lysine (module M00527, complete in this genome):
Step 1: L-Aspartate <=> 4-Phospho-L-aspartate. ATP + L-Aspartate <=> ADP + 4-Phospho-L-aspartate (R00480, EC 2.7.2.4). Catalysed by aspartate kinase: ask (Verru16b_02769); bifunctional aspartokinase / homoserine dehydrogenase 1: thrA (Verru16b_03461).
Step 2: 4-Phospho-L-aspartate <=> L-Aspartate 4-semialdehyde. L-Aspartate 4-semialdehyde + Orthophosphate + NADP+ <=> 4-Phospho-L-aspartate + NADPH + H+ (R02291, EC 1.2.1.11). Catalysed by aspartate-semialdehyde dehydrogenase: asd (Verru16b_03131).
Step 3: L-Aspartate 4-semialdehyde <=> (2S,4S)-4-Hydroxy-2,3,4,5-tetrahydrodipicolinate. L-Aspartate 4-semialdehyde + Pyruvate <=> (2S,4S)-4-Hydroxy-2,3,4,5-tetrahydrodipicolinate + H2O (R10147, EC 4.3.3.7). Catalysed by 4-hydroxy-tetrahydrodipicolinate synthase: dapA (Verru16b_02934).
Step 4: (2S,4S)-4-Hydroxy-2,3,4,5-tetrahydrodipicolinate <=> 2,3,4,5-Tetrahydrodipicolinate. 2,3,4,5-Tetrahydrodipicolinate + NAD+ + H2O <=> (2S,4S)-4-Hydroxy-2,3,4,5-tetrahydrodipicolinate + NADH + H+ (R04198, EC 1.17.1.8). Catalysed by 4-hydroxy-tetrahydrodipicolinate reductase: dapB (Verru16b_02935). Alternatively: 2,3,4,5-Tetrahydrodipicolinate + NADP+ + H2O <=> (2S,4S)-4-Hydroxy-2,3,4,5-tetrahydrodipicolinate + NADPH + H+ (R04199, EC 1.17.1.8). Catalysed by 4-hydroxy-tetrahydrodipicolinate reductase: dapB.
Step 5: 2,3,4,5-Tetrahydrodipicolinate <=> LL-2,6-Diaminoheptanedioate. LL-2,6-Diaminoheptanedioate + 2-Oxoglutarate <=> 2,3,4,5-Tetrahydrodipicolinate + L-Glutamate + H2O (R07613, EC 2.6.1.83). Catalysed by LL-diaminopimelate aminotransferase: dapL (Verru16b_00659).
Step 6: LL-2,6-Diaminoheptanedioate <=> meso-2,6-Diaminoheptanedioate (R02735, EC 5.1.1.7). Catalysed by diaminopimelate epimerase: dapF (Verru16b_03415).
Step 7: meso-2,6-Diaminoheptanedioate <=> L-Lysine. meso-2,6-Diaminoheptanedioate <=> L-Lysine + CO2 (R00451, EC 4.1.1.20). Catalysed by diaminopimelate decarboxylase: lysA (Verru16b_00806).

Threonine biosynthesis, aspartate => homoserine => threonine (module M00018, complete in this genome):
Step 1: L-Aspartate <=> 4-Phospho-L-aspartate. Reaction R00480 (ask, thrA), as in step 1 of module M00527.
Step 2: 4-Phospho-L-aspartate <=> L-Aspartate 4-semialdehyde. Reaction R02291 (asd), as in step 2 of module M00527.
Step 3: L-Aspartate 4-semialdehyde <=> L-Homoserine. L-Homoserine + NAD+ <=> L-Aspartate 4-semialdehyde + NADH + H+ (R01773, EC 1.1.1.3). Catalysed by bifunctional aspartokinase / homoserine dehydrogenase 1: thrA. Alternatively: L-Homoserine + NADP+ <=> L-Aspartate 4-semialdehyde + NADPH + H+ (R01775, EC 1.1.1.3). Catalysed by bifunctional aspartokinase / homoserine dehydrogenase 1: thrA.
Step 4: L-Homoserine <=> O-Phospho-L-homoserine. ATP + L-Homoserine <=> ADP + O-Phospho-L-homoserine (R01771, EC 2.7.1.39). Catalysed by homoserine kinase: thrB (Verru16b_02567).
Step 5: O-Phospho-L-homoserine <=> L-Threonine. O-Phospho-L-homoserine + H2O <=> L-Threonine + Orthophosphate (R01466, EC 4.2.3.1). Catalysed by threonine synthase: thrC (Verru16b_02770).

Pantothenate biosynthesis, valine/L-aspartate => pantothenate (module M00119, complete in this genome):
Step 1: L-Valine <=> 3-Methyl-2-oxobutanoic acid. Reaction R01214 (ilvE), as in step 5 of module M00019.
Step 2: 3-Methyl-2-oxobutanoic acid <=> 2-Dehydropantoate. 5,10-Methylenetetrahydrofolate + 3-Methyl-2-oxobutanoic acid + H2O <=> Tetrahydrofolate + 2-Dehydropantoate (R01226, EC 2.1.2.11). Catalysed by 3-methyl-2-oxobutanoate hydroxymethyltransferase: panB (Verru16b_01844).
Step 3: 2-Dehydropantoate <=> (R)-Pantoate. (R)-Pantoate + NADP+ <=> 2-Dehydropantoate + NADPH + H+ (R02472, EC 1.1.1.169). Catalysed by 2-dehydropantoate 2-reductase: panE_1 (Verru16b_00657), panE_2 (Verru16b_01435).
Step 4: New starting compound: L-Aspartate <=> beta-Alanine. L-Aspartate <=> beta-Alanine + CO2 (R00489, EC 4.1.1.11). Catalysed by aspartate 1-decarboxylase: panD (Verru16b_01848).
Step 5: (R)-Pantoate + beta-Alanine <=> Pantothenate. ATP + (R)-Pantoate + beta-Alanine <=> AMP + Diphosphate + Pantothenate (R02473, EC 6.3.2.1). Catalysed by pantoate--beta-alanine ligase: panC_1 (Verru16b_00658), panC_2 (Verru16b_01845).

Leucine biosynthesis, 2-oxoisovalerate => 2-oxoisocaproate (module M00432, complete in this genome):
Step 1: 3-Methyl-2-oxobutanoic acid + Acetyl-CoA <=> alpha-Isopropylmalate. alpha-Isopropylmalate + CoA <=> Acetyl-CoA + 3-Methyl-2-oxobutanoic acid + H2O (R01213, EC 2.3.3.13). Catalysed by 2-isopropylmalate synthase: leuA_1 (Verru16b_03453), leuA_2 (Verru16b_03454).
Step 2: alpha-Isopropylmalate <=> (2R,3S)-3-Isopropylmalate. alpha-Isopropylmalate <=> 2-Isopropylmaleate + H2O (R03968, EC 4.2.1.33). Catalysed by 3-isopropylmalate/(R)-2-methylmalate dehydratase large subunit: leuC (Verru16b_01992); 3-isopropylmalate/(R)-2-methylmalate dehydratase small subunit: leuD (Verru16b_01991). Then: (2R,3S)-3-Isopropylmalate <=> 2-Isopropylmaleate + H2O (R04001, EC 4.2.1.33). Catalysed by 3-isopropylmalate/(R)-2-methylmalate dehydratase large subunit: leuC; 3-isopropylmalate/(R)-2-methylmalate dehydratase small subunit: leuD.
Step 3: (2R,3S)-3-Isopropylmalate => 4-Methyl-2-oxopentanoate. (2R,3S)-3-Isopropylmalate + NAD+ <=> (2S)-2-Isopropyl-3-oxosuccinate + NADH + H+ (R04426, EC 1.1.1.85). Catalysed by 3-isopropylmalate dehydrogenase: leuB (Verru16b_03451). Then: 4-Methyl-2-oxopentanoate + CO2 <=> (2S)-2-Isopropyl-3-oxosuccinate (R01652). Non-enzymatic.

Cysteine biosynthesis, serine => cysteine (module M00021, complete in this genome):
Step 1: L-Serine <=> O-Acetyl-L-serine. L-Serine + Acetyl-CoA <=> O-Acetyl-L-serine + CoA (R00586, EC 2.3.1.30). Catalysed by serine O-acetyltransferase: cysE (Verru16b_02728).
Step 2: O-Acetyl-L-serine + Hydrogen sulfide <=> L-Cysteine. O-Acetyl-L-serine + Hydrogen sulfide <=> L-Cysteine + Acetate (R00897, EC 2.5.1.47). Catalysed by cysteine synthase: cysK (Verru16b_00094).

Heme biosynthesis, plants and bacteria, glutamate => heme (module M00121, partly present):
Step 1: L-Glutamate <=> L-Glutamyl-tRNA(Glu). Reaction R05578. No gene is listed for this step.
Step 2: L-Glutamyl-tRNA(Glu) <=> (S)-4-Amino-5-oxopentanoate. L-Glutamyl-tRNA(Glu) + NADPH + H+ <=> (S)-4-Amino-5-oxopentanoate + tRNA(Glu) + NADP+ (R04109, EC 1.2.1.70). Catalysed by glutamyl-tRNA reductase: hemA (Verru16b_00060).
Step 3: (S)-4-Amino-5-oxopentanoate <=> 5-Aminolevulinate. 5-Aminolevulinate <=> (S)-4-Amino-5-oxopentanoate (R02272, EC 5.4.3.8). Catalysed by glutamate-1-semialdehyde 2,1-aminomutase: hemL (Verru16b_02903).
Step 4: 5-Aminolevulinate <=> Porphobilinogen. 2 5-Aminolevulinate <=> Porphobilinogen + 2 H2O (R00036, EC 4.2.1.24). Catalysed by porphobilinogen synthase: hemB (Verru16b_02722).
Step 5: Porphobilinogen <=> Hydroxymethylbilane. 4 Porphobilinogen + H2O <=> Hydroxymethylbilane + 4 Ammonia (R00084, EC 2.5.1.61). Catalysed by hydroxymethylbilane synthase: hemC (Verru16b_03096).
Step 6: Hydroxymethylbilane <=> Uroporphyrinogen III. Hydroxymethylbilane <=> Uroporphyrinogen III + H2O (R03165, EC 4.2.1.75). Catalysed by uroporphyrinogen-III synthase: hemD (Verru16b_03095).
Step 7: Uroporphyrinogen III <=> Coproporphyrinogen III. Uroporphyrinogen III <=> Coproporphyrinogen III + 4 CO2 (R03197, EC 4.1.1.37). Catalysed by uroporphyrinogen decarboxylase: hemE_2 (Verru16b_02961).
Step 8: Coproporphyrinogen III <=> Protoporphyrinogen IX. Coproporphyrinogen III + Oxygen <=> Protoporphyrinogen IX + 2 CO2 + 2 H2O (R03220, EC 1.3.3.3). Catalysed by coproporphyrinogen III oxidase: hemF (Verru16b_02960). Alternatively: Coproporphyrinogen III + 2 S-Adenosyl-L-methionine <=> Protoporphyrinogen IX + 2 CO2 + 2 L-Methionine + 2 5'-Deoxyadenosine (R06895, EC 1.3.98.3). Catalysed by oxygen-independent coproporphyrinogen III oxidase: hemN_1 (Verru16b_01698).
Step 9: Protoporphyrinogen IX <=> Protoporphyrin. Protoporphyrinogen IX + 3 Oxygen <=> Protoporphyrin + 3 Hydrogen peroxide (R03222, EC 1.3.3.4). Catalysed by protoporphyrinogen/coproporphyrinogen III oxidase: hemY (Verru16b_02962).
Step 10: Protoporphyrin <=> Heme. Protoporphyrin + Fe2+ <=> Heme + 2 H+ (R00310, EC 4.98.1.1). Catalysed by protoporphyrin/coproporphyrin ferrochelatase: hemH (Verru16b_02498).

Riboflavin biosynthesis, plants and bacteria, GTP => riboflavin/FMN/FAD (module M00125, partly present):
Step 1: GTP <=> 2,5-Diamino-6-(5-phospho-D-ribosylamino)pyrimidin-4(3H)-one. GTP + 4 H2O <=> Formate + 2,5-Diamino-6-(5-phospho-D-ribosylamino)pyrimidin-4(3H)-one + 2 Orthophosphate (R00425, EC 3.5.4.25). Catalysed by 3,4-dihydroxy 2-butanone 4-phosphate synthase / GTP cyclohydrolase II: ribBA (Verru16b_01724).
Step 2: 2,5-Diamino-6-(5-phospho-D-ribosylamino)pyrimidin-4(3H)-one <=> 5-Amino-6-(5'-phosphoribosylamino)uracil. 2,5-Diamino-6-(5-phospho-D-ribosylamino)pyrimidin-4(3H)-one + H2O <=> 5-Amino-6-(5'-phosphoribosylamino)uracil + Ammonia (R03459, EC 3.5.4.26). Catalysed by diaminohydroxyphosphoribosylaminopyrimidine deaminase / 5-amino-6-(5-phosphoribosylamino)uracil reductase: ribD_1 (Verru16b_02452).
Step 3: 5-Amino-6-(5'-phosphoribosylamino)uracil <=> 5-Amino-6-(5'-phospho-D-ribitylamino)uracil. 5-Amino-6-(5'-phospho-D-ribitylamino)uracil + NADP+ <=> 5-Amino-6-(5'-phosphoribosylamino)uracil + NADPH + H+ (R03458, EC 1.1.1.193). Catalysed by diaminohydroxyphosphoribosylaminopyrimidine deaminase / 5-amino-6-(5-phosphoribosylamino)uracil reductase: ribD_1.
Step 4: 5-Amino-6-(5'-phospho-D-ribitylamino)uracil <=> 5-Amino-6-(1-D-ribitylamino)uracil. Reaction R07280. No gene is listed for this step.
Step 5: New starting compound: D-Ribulose 5-phosphate <=> L-3,4-Dihydroxybutan-2-one 4-phosphate. D-Ribulose 5-phosphate <=> L-3,4-Dihydroxybutan-2-one 4-phosphate + Formate (R07281, EC 4.1.99.12). Catalysed by 3,4-dihydroxy 2-butanone 4-phosphate synthase / GTP cyclohydrolase II: ribBA.
Step 6: 5-Amino-6-(1-D-ribitylamino)uracil + L-3,4-Dihydroxybutan-2-one 4-phosphate <=> 6,7-Dimethyl-8-(D-ribityl)lumazine. 5-Amino-6-(1-D-ribitylamino)uracil + L-3,4-Dihydroxybutan-2-one 4-phosphate <=> 6,7-Dimethyl-8-(D-ribityl)lumazine + 2 H2O + Orthophosphate (R04457, EC 2.5.1.78). Catalysed by 6,7-dimethyl-8-ribityllumazine synthase: ribH (Verru16b_01725).
Step 7: 6,7-Dimethyl-8-(D-ribityl)lumazine <=> Riboflavin. 2 6,7-Dimethyl-8-(D-ribityl)lumazine <=> Riboflavin + 5-Amino-6-(1-D-ribitylamino)uracil (R00066, EC 2.5.1.9). Catalysed by riboflavin synthase: ribE (Verru16b_03400).
Step 8: Riboflavin <=> FMN. ATP + Riboflavin <=> ADP + FMN (R00549, EC 2.7.1.26). Catalysed by riboflavin kinase / FMN adenylyltransferase: ribF (Verru16b_00015).
Step 9: FMN <=> FAD. ATP + FMN <=> Diphosphate + FAD (R00161, EC 2.7.7.2). Catalysed by riboflavin kinase / FMN adenylyltransferase: ribF.

C5 isoprenoid biosynthesis, non-mevalonate pathway (module M00096, partly present):
Step 1: D-Glyceraldehyde 3-phosphate + Pyruvate <=> 1-Deoxy-D-xylulose 5-phosphate. Pyruvate + D-Glyceraldehyde 3-phosphate <=> 1-Deoxy-D-xylulose 5-phosphate + CO2 (R05636, EC 2.2.1.7). Catalysed by 1-deoxy-D-xylulose-5-phosphate synthase: dxs (Verru16b_02850).
Step 2: 1-Deoxy-D-xylulose 5-phosphate <=> 2-C-Methyl-D-erythritol 4-phosphate. 2-C-Methyl-D-erythritol 4-phosphate + NADP+ <=> 1-Deoxy-D-xylulose 5-phosphate + NADPH + H+ (R05688, EC 1.1.1.267). Catalysed by 1-deoxy-D-xylulose-5-phosphate reductoisomerase: dxr (Verru16b_03582).
Step 3: 2-C-Methyl-D-erythritol 4-phosphate <=> 4-(Cytidine 5'-diphospho)-2-C-methyl-D-erythritol. 2-C-Methyl-D-erythritol 4-phosphate + CTP <=> 4-(Cytidine 5'-diphospho)-2-C-methyl-D-erythritol + Diphosphate (R05633, EC 2.7.7.60). Catalysed by 2-C-methyl-D-erythritol 4-phosphate cytidylyltransferase: ispD (Verru16b_01963).
Step 4: 4-(Cytidine 5'-diphospho)-2-C-methyl-D-erythritol <=> 2-Phospho-4-(cytidine 5'-diphospho)-2-C-methyl-D-erythritol. 4-(Cytidine 5'-diphospho)-2-C-methyl-D-erythritol + ATP <=> 2-Phospho-4-(cytidine 5'-diphospho)-2-C-methyl-D-erythritol + ADP (R05634, EC 2.7.1.148). Catalysed by 4-diphosphocytidyl-2-C-methyl-D-erythritol kinase: ispE (Verru16b_01965).
Step 5: 2-Phospho-4-(cytidine 5'-diphospho)-2-C-methyl-D-erythritol <=> 2-C-Methyl-D-erythritol 2,4-cyclodiphosphate. 2-Phospho-4-(cytidine 5'-diphospho)-2-C-methyl-D-erythritol <=> 2-C-Methyl-D-erythritol 2,4-cyclodiphosphate + CMP (R05637, EC 4.6.1.12). Catalysed by 2-C-methyl-D-erythritol 2,4-cyclodiphosphate synthase: ispF (Verru16b_01962).
Step 6: 2-C-Methyl-D-erythritol 2,4-cyclodiphosphate <=> 1-Hydroxy-2-methyl-2-butenyl 4-diphosphate. 2-C-Methyl-D-erythritol 2,4-cyclodiphosphate + 2 Reduced ferredoxin <=> 1-Hydroxy-2-methyl-2-butenyl 4-diphosphate + H2O + 2 Oxidized ferredoxin (R08689, EC 1.17.7.1). Catalysed by (E)-4-hydroxy-3-methylbut-2-enyl-diphosphate synthase: ispG (Verru16b_03584). Alternatively: 1-Hydroxy-2-methyl-2-butenyl 4-diphosphate + H2O + Oxidized flavodoxin <=> 2-C-Methyl-D-erythritol 2,4-cyclodiphosphate + Reduced flavodoxin (R10859, EC 1.17.7.3). Catalysed by (E)-4-hydroxy-3-methylbut-2-enyl-diphosphate synthase: ispG.
Step 7: 1-Hydroxy-2-methyl-2-butenyl 4-diphosphate <=> Isopentenyl diphosphate. 1-Hydroxy-2-methyl-2-butenyl 4-diphosphate + 2 Reduced ferredoxin + 2 H+ <=> Isopentenyl diphosphate + 2 Oxidized ferredoxin + H2O (R05884, EC 1.17.7.4). Catalysed by 4-hydroxy-3-methylbut-2-en-1-yl diphosphate reductase: ispH (Verru16b_02446).
Step 8: Isopentenyl diphosphate <=> Dimethylallyl diphosphate. Reaction R01123. No gene is listed for this step.

Menaquinone biosynthesis, chorismate (+ polyprenyl-PP) => menaquinol (module M00116, partly present):
Step 1: Chorismate <=> Isochorismate (R01717, EC 5.4.4.2). Catalysed by menaquinone-specific isochorismate synthase: pchA (Verru16b_02461).
Step 2: Isochorismate <=> 2-Succinyl-5-enolpyruvyl-6-hydroxy-3-cyclohexene-1-carboxylate. Isochorismate + 2-Oxoglutarate <=> 2-Succinyl-5-enolpyruvyl-6-hydroxy-3-cyclohexene-1-carboxylate + CO2 (R08165, EC 2.2.1.9). Catalysed by 2-succinyl-5-enolpyruvyl-6-hydroxy-3-cyclohexene-1-carboxylate synthase: menD (Verru16b_02462).
Step 3: 2-Succinyl-5-enolpyruvyl-6-hydroxy-3-cyclohexene-1-carboxylate <=> (1R,6R)-6-Hydroxy-2-succinylcyclohexa-2,4-diene-1-carboxylate. Reaction R08166. No gene is listed for this step.
Step 4: (1R,6R)-6-Hydroxy-2-succinylcyclohexa-2,4-diene-1-carboxylate <=> 2-Succinylbenzoate. 2-Succinylbenzoate + H2O <=> (1R,6R)-6-Hydroxy-2-succinylcyclohexa-2,4-diene-1-carboxylate (R04031, EC 4.2.1.113). Catalysed by o-succinylbenzoate synthase: ykfB (Verru16b_02897).
Step 5: 2-Succinylbenzoate <=> 2-Succinylbenzoyl-CoA. ATP + 2-Succinylbenzoate + CoA <=> AMP + Diphosphate + 2-Succinylbenzoyl-CoA (R04030, EC 6.2.1.26). Catalysed by o-succinylbenzoate---CoA ligase: menE (Verru16b_02898).
Step 6: 2-Succinylbenzoyl-CoA <=> 1,4-Dihydroxy-2-naphthoyl-CoA. 2-Succinylbenzoyl-CoA <=> 1,4-Dihydroxy-2-naphthoyl-CoA + H2O (R07263, EC 4.1.3.36). Catalysed by naphthoate synthase: menB (Verru16b_02465).
Step 7: 1,4-Dihydroxy-2-naphthoyl-CoA <=> 1,4-Dihydroxy-2-naphthoate. Reaction R07262. No gene is listed for this step.
Step 8: 1,4-Dihydroxy-2-naphthoate + all-trans-Polyprenyl diphosphate <=> Demethylmenaquinol. all-trans-Polyprenyl diphosphate + 1,4-Dihydroxy-2-naphthoate <=> Demethylmenaquinol + Diphosphate + CO2 (R10757, EC 2.5.1.74). Catalysed by 1,4-dihydroxy-2-naphthoate polyprenyltransferase: menA (Verru16b_02594).
Step 9: Demethylmenaquinol <=> Menaquinol. Demethylmenaquinol + S-Adenosyl-L-methionine <=> Menaquinol + S-Adenosyl-L-homocysteine (R09736, EC 2.1.1.163). Catalysed by demethylmenaquinone methyltransferase / 2-methoxy-6-polyprenyl-1,4-benzoquinol methylase: ubiE_2 (Verru16b_03378).

Shikimate pathway, phosphoenolpyruvate + erythrose-4P => chorismate (module M00022, partly present):
Step 1: Phosphoenolpyruvate + D-Erythrose 4-phosphate <=> 2-Dehydro-3-deoxy-D-arabino-heptonate 7-phosphate. Phosphoenolpyruvate + D-Erythrose 4-phosphate + H2O <=> 2-Dehydro-3-deoxy-D-arabino-heptonate 7-phosphate + Orthophosphate (R01826, EC 2.5.1.54). Catalysed by 3-deoxy-7-phosphoheptulonate synthase: aroF_1 (Verru16b_00980), aroG (Verru16b_01624); 3-deoxy-7-phosphoheptulonate synthase: aroF_2 (Verru16b_01632).
Step 2: 2-Dehydro-3-deoxy-D-arabino-heptonate 7-phosphate <=> 3-Dehydroquinate. 2-Dehydro-3-deoxy-D-arabino-heptonate 7-phosphate <=> 3-Dehydroquinate + Orthophosphate (R03083, EC 4.2.3.4). Catalysed by 3-dehydroquinate synthase: aroB (Verru16b_01734).
Step 3: 3-Dehydroquinate <=> 3-Dehydroshikimate. 3-Dehydroquinate <=> 3-Dehydroshikimate + H2O (R03084, EC 4.2.1.10). Catalysed by 3-dehydroquinate dehydratase II: aroQ (Verru16b_02575).
Step 4: 3-Dehydroshikimate <=> Shikimate. Reaction R02413. No gene is listed for this step.
Step 5: Shikimate <=> Shikimate 3-phosphate. ATP + Shikimate <=> ADP + Shikimate 3-phosphate (R02412, EC 2.7.1.71). Catalysed by shikimate kinase: aroK (Verru16b_01982).
Step 6: Shikimate 3-phosphate <=> 5-O-(1-Carboxyvinyl)-3-phosphoshikimate. Phosphoenolpyruvate + Shikimate 3-phosphate <=> Orthophosphate + 5-O-(1-Carboxyvinyl)-3-phosphoshikimate (R03460, EC 2.5.1.19). Catalysed by 3-phosphoshikimate 1-carboxyvinyltransferase: aroA (Verru16b_02417).
Step 7: 5-O-(1-Carboxyvinyl)-3-phosphoshikimate <=> Chorismate. 5-O-(1-Carboxyvinyl)-3-phosphoshikimate <=> Chorismate + Orthophosphate (R01714, EC 4.2.3.5). Catalysed by chorismate synthase: aroC (Verru16b_00766).

Tryptophan biosynthesis, chorismate => tryptophan (module M00023, partly present):
Step 1: Chorismate <=> Anthranilate. Chorismate + Ammonia <=> Anthranilate + Pyruvate + H2O (R00985, EC 4.1.3.27). Catalysed by anthranilate synthase component I: trpE (Verru16b_02658); anthranilate synthase component II: trpG (Verru16b_00434). Alternatively: Chorismate + L-Glutamine <=> Anthranilate + Pyruvate + L-Glutamate (R00986, EC 4.1.3.27). Catalysed by anthranilate synthase component I: trpE; anthranilate synthase component II: trpG.
Step 2: Anthranilate <=> N-(5-Phospho-D-ribosyl)anthranilate. N-(5-Phospho-D-ribosyl)anthranilate + Diphosphate <=> Anthranilate + 5-Phospho-alpha-D-ribose 1-diphosphate (R01073, EC 2.4.2.18). Catalysed by anthranilate phosphoribosyltransferase: trpD (Verru16b_02494).
Step 3: N-(5-Phospho-D-ribosyl)anthranilate <=> 1-(2-Carboxyphenylamino)-1-deoxy-D-ribulose 5-phosphate. Reaction R03509. No gene is listed for this step.
Step 4: 1-(2-Carboxyphenylamino)-1-deoxy-D-ribulose 5-phosphate <=> Indoleglycerol phosphate. 1-(2-Carboxyphenylamino)-1-deoxy-D-ribulose 5-phosphate <=> Indoleglycerol phosphate + CO2 + H2O (R03508, EC 4.1.1.48). Catalysed by indole-3-glycerol phosphate synthase: trpC (Verru16b_03002).
Step 5: Indoleglycerol phosphate <=> L-Tryptophan. L-Serine + Indoleglycerol phosphate <=> L-Tryptophan + D-Glyceraldehyde 3-phosphate + H2O (R02722, EC 4.2.1.20). Catalysed by tryptophan synthase alpha chain: trpA (Verru16b_02314); tryptophan synthase beta chain: trpB (Verru16b_02967).

Glyoxylate cycle (module M00012, partly present):
Step 1: Acetyl-CoA + Oxaloacetate <=> Citrate. Citrate + CoA <=> Acetyl-CoA + H2O + Oxaloacetate (R00351, EC 2.3.3.1). Catalysed by citrate synthase: gltA2 (Verru16b_00444).
Step 2: Citrate <=> cis-Aconitate. Citrate <=> cis-Aconitate + H2O (R01325, EC 4.2.1.3). Catalysed by aconitate hydratase: acn (Verru16b_02970).
Step 3: cis-Aconitate <=> Isocitrate. Isocitrate <=> cis-Aconitate + H2O (R01900, EC 4.2.1.3). Catalysed by aconitate hydratase: acn.
Step 4: Isocitrate <=> Glyoxylate. Reaction R00479. No gene is listed for this step.
Step 5: Acetyl-CoA + Glyoxylate <=> (S)-Malate. (S)-Malate + CoA <=> Acetyl-CoA + H2O + Glyoxylate (R00472, EC 2.3.3.9). Catalysed by malate synthase: aceB (Verru16b_01357).
Step 6: (S)-Malate <=> Oxaloacetate. (S)-Malate + NAD+ <=> Oxaloacetate + NADH + H+ (R00342, EC 1.1.1.37). Catalysed by malate dehydrogenase: mdh (Verru16b_00981).

Ornithine-ammonia cycle (module M00978, partly present):
Step 1: Ammonia <=> L-Glutamine. ATP + L-Glutamate + Ammonia <=> ADP + Orthophosphate + L-Glutamine (R00253, EC 6.3.1.2). Catalysed by glutamine synthetase: glnII (Verru16b_02373).
Step 2: L-Glutamine <=> Carbamoyl phosphate. 2 ATP + L-Glutamine + HCO3- + H2O <=> 2 ADP + Orthophosphate + L-Glutamate + Carbamoyl phosphate (R00575, EC 6.3.5.5). Catalysed by carbamoyl-phosphate synthase large subunit: carB (Verru16b_00827); carbamoyl-phosphate synthase small subunit: carA (Verru16b_00740).
Step 3: Carbamoyl phosphate <=> L-Citrulline. Carbamoyl phosphate + L-Ornithine <=> Orthophosphate + L-Citrulline (R01398, EC 2.1.3.3). Catalysed by ornithine carbamoyltransferase: argF (Verru16b_00846).
Step 4: L-Citrulline <=> N-(L-Arginino)succinate. ATP + L-Citrulline + L-Aspartate <=> AMP + Diphosphate + N-(L-Arginino)succinate (R01954, EC 6.3.4.5). Catalysed by argininosuccinate synthase: argG (Verru16b_00844).
Step 5: N-(L-Arginino)succinate <=> L-Arginine. N-(L-Arginino)succinate <=> Fumarate + L-Arginine (R01086, EC 4.3.2.1). Catalysed by argininosuccinate lyase: argH1 (Verru16b_02745).
Step 6: L-Arginine <=> CO2 + Ammonia. Reaction R13308. No gene is listed for this step.

C10-C20 isoprenoid biosynthesis, bacteria (module M00364, partly present):
Step 1: Dimethylallyl diphosphate + Isopentenyl diphosphate <=> Geranyl diphosphate. Dimethylallyl diphosphate + Isopentenyl diphosphate <=> Diphosphate + Geranyl diphosphate (R01658, EC 2.5.1.1). Catalysed by geranylgeranyl diphosphate synthase, type II: Verru16b_02236, crtE (Verru16b_03502).
Step 2: Geranyl diphosphate + Isopentenyl diphosphate <=> trans,trans-Farnesyl diphosphate. Geranyl diphosphate + Isopentenyl diphosphate <=> Diphosphate + trans,trans-Farnesyl diphosphate (R02003, EC 2.5.1.10). Catalysed by geranylgeranyl diphosphate synthase, type II: Verru16b_02236, crtE.
Step 3: trans,trans-Farnesyl diphosphate + Isopentenyl diphosphate <=> Geranylgeranyl diphosphate. trans,trans-Farnesyl diphosphate + Isopentenyl diphosphate <=> Diphosphate + Geranylgeranyl diphosphate (R02061, EC 2.5.1.29). Catalysed by geranylgeranyl diphosphate synthase, type II: Verru16b_02236, crtE.

Trehalose biosynthesis, D-glucose-1P => trehalose (module M00565, partly present):
Step 1: D-Glucose 1-phosphate <=> ADP-glucose. ATP + D-Glucose 1-phosphate <=> Diphosphate + ADP-glucose (R00948, EC 2.7.7.27). Catalysed by glucose-1-phosphate adenylyltransferase: glgC (Verru16b_02660).
Step 2: ADP-glucose <=> Amylose. ADP-glucose + Amylose <=> ADP + Amylose (R02421, EC 2.4.1.21). Catalysed by starch synthase: glgA_2 (Verru16b_01635), glgA1 (Verru16b_03244).
Step 3: Amylose <=> Starch (R02110, EC 2.4.1.18). Catalysed by 1,4-alpha-glucan branching enzyme: glgB (Verru16b_02789).
Step 4: Starch <=> Maltodextrin. Reaction R11261. No gene is listed for this step.
Step 5: Maltodextrin <=> 1-alpha-D-[(1->4)-alpha-D-Glucosyl](n-1)-alpha-D-glucopyranoside. Reaction R01824. No gene is listed for this step.
Step 6: 1-alpha-D-[(1->4)-alpha-D-Glucosyl](n-1)-alpha-D-glucopyranoside <=> alpha,alpha-Trehalose. Reaction R11256. No gene is listed for this step.

dTDP-L-Rha biosynthesis, Glc-1P => dTDP-L-Rha (module M00793, partly present):
Step 1: D-Glucose 1-phosphate <=> dTDP-glucose. dTTP + D-Glucose 1-phosphate <=> Diphosphate + dTDP-glucose (R02328, EC 2.7.7.24). Catalysed by glucose-1-phosphate thymidylyltransferase: rmlA2 (Verru16b_02007).
Step 2: dTDP-glucose <=> dTDP-4-oxo-6-deoxy-D-glucose. dTDP-glucose <=> dTDP-4-oxo-6-deoxy-D-glucose + H2O (R06513, EC 4.2.1.46). Catalysed by dTDP-glucose 4,6-dehydratase: rffG (Verru16b_02008).
Step 3: dTDP-4-oxo-6-deoxy-D-glucose <=> dTDP-4-dehydro-beta-L-rhamnose. Reaction R06514. No gene is listed for this step.
Step 4: dTDP-4-dehydro-beta-L-rhamnose <=> dTDP-L-rhamnose. Reaction R02777. No gene is listed for this step.

Further reactions:
  7,9,12-Octaketide intermediate 3 <=> Octaketide bicyclic intermediate. 7,9,12-Octaketide intermediate 3 <=> Octaketide bicyclic intermediate + H2O (R09305, EC 4.-.-.-). Catalysed by cyclase: ccrA (Verru16b_00999).
  2-Phosphoglycolate <=> Glycolate. 2-Phosphoglycolate + H2O <=> Glycolate + Orthophosphate (R01334, EC 3.1.3.18). Catalysed by phosphoglycolate phosphatase: gph_1 (Verru16b_00670), gph_2 (Verru16b_02353).
  Glycolate + Oxygen <=> Glyoxylate + Hydrogen peroxide (R00475, EC 1.1.3.15). Catalysed by glycolate dehydrogenase FAD-linked subunit: Verru16b_03310.
  Glyoxylate + L-Glutamate <=> 2-Oxoglutarate + Glycine. Glycine + 2-Oxoglutarate <=> Glyoxylate + L-Glutamate (R00372, EC 2.6.1.-). Catalysed by 2-aminoadipate transaminase: lysN (Verru16b_03350).
  Glycine <=> L-Serine. 5,10-Methylenetetrahydrofolate + Glycine + H2O <=> Tetrahydrofolate + L-Serine (R00945, EC 2.1.2.1). Catalysed by glycine hydroxymethyltransferase: glyA (Verru16b_01975).
  Glycine <=> Ammonia. Glycine + Tetrahydrofolate + NAD+ <=> 5,10-Methylenetetrahydrofolate + Ammonia + CO2 + NADH + H+ (R01221, EC 1.4.1.27). Catalysed by glycine cleavage system P protein (glycine dehydrogenase): gcvP (Verru16b_00653); dihydrolipoyl dehydrogenase: lpd_1 (Verru16b_02250), lpd_2 (Verru16b_02356); glycine cleavage system T protein (aminomethyltransferase): gcvT (Verru16b_02662); glycine cleavage system H protein: gcvH (Verru16b_02663).
  2-Methoxy-6-all-trans-polyprenyl-1,4-benzoquinol <=> 5-Methoxy-2-methyl-3-(all-trans-polyprenyl)benzene-1,4-diol. S-Adenosyl-L-methionine + 2-Methoxy-6-all-trans-polyprenyl-1,4-benzoquinol <=> S-Adenosyl-L-homocysteine + 5-Methoxy-2-methyl-3-(all-trans-polyprenyl)benzene-1,4-diol (R09737, EC 2.1.1.201). Catalysed by demethylmenaquinone methyltransferase / 2-methoxy-6-polyprenyl-1,4-benzoquinol methylase: ubiE_2.
  D-Fructose 6-phosphate <=> D-Mannose 6-phosphate. D-Mannose 6-phosphate <=> D-Fructose 6-phosphate (R00772, EC 5.3.1.8). Catalysed by mannose-6-phosphate isomerase: gmuF_1 (Verru16b_01265), gmuF_2 (Verru16b_02127).
  D-Mannose 1-phosphate <=> GDP-mannose. GTP + D-Mannose 1-phosphate <=> Diphosphate + GDP-mannose (R00885, EC 2.7.7.13). Catalysed by mannose-1-phosphate guanylyltransferase: algA (Verru16b_02607).
  Uroporphyrinogen III <=> Precorrin 2. 2 S-Adenosyl-L-methionine + Uroporphyrinogen III <=> 2 S-Adenosyl-L-homocysteine + Precorrin 2 (R03194, EC 2.1.1.107). Catalysed by uroporphyrin-III C-methyltransferase: cysG (Verru16b_01226).
  Anthraniloyl-CoA <=> 2-Methylquinolin-4-ol. Anthraniloyl-CoA + 2 Malonyl-CoA <=> 2-Methylquinolin-4-ol + 3 CO2 + 3 CoA (R12049, EC 2.3.1.-). Catalysed by acyl carrier protein: acpP (Verru16b_02263), Verru16b_02921.
  Indoleglycerol phosphate <=> Indole. Indoleglycerol phosphate <=> Indole + D-Glyceraldehyde 3-phosphate (R02340, EC 4.2.1.20). Catalysed by tryptophan synthase alpha chain: trpA; tryptophan synthase beta chain: trpB.
  L-Methionine <=> S-Adenosyl-L-methionine. Orthophosphate + Diphosphate + S-Adenosyl-L-methionine <=> ATP + L-Methionine + H2O (R00177, EC 2.5.1.6). Catalysed by S-adenosylmethionine synthetase: metK (Verru16b_03388).
  Phosphoenolpyruvate <=> 3-Phosphonopyruvate (R00661, EC 5.4.2.9). Catalysed by phosphoenolpyruvate phosphomutase: pphA (Verru16b_03222).
  3-Phosphonopyruvate <=> Phosphonoacetaldehyde. 3-Phosphonopyruvate <=> Phosphonoacetaldehyde + CO2 (R04053, EC 4.1.1.82). Catalysed by phosphonopyruvate decarboxylase: Verru16b_03221.
  dTDP-3,4-dioxo-2,6-dideoxy-D-glucose <=> dTDP-4-oxo-2,6-dideoxy-D-glucose. dTDP-3,4-dioxo-2,6-dideoxy-D-glucose + NADPH + H+ <=> dTDP-4-oxo-2,6-dideoxy-D-glucose + NADP+ (R05526, EC 1.1.1.384). Catalysed by dTDP-3,4-didehydro-2,6-dideoxy-alpha-D-glucose 3-reductase: gfo_5 (Verru16b_02068).
  Chorismate <=> Prephenate (R01715, EC 5.4.99.5). Catalysed by chorismate mutase / prephenate dehydratase: pheA (Verru16b_01633).
  Prephenate <=> Phenylpyruvate. Prephenate <=> Phenylpyruvate + H2O + CO2 (R01373, EC 4.2.1.51). Catalysed by chorismate mutase / prephenate dehydratase: pheA.
  Phenylpyruvate <=> L-Phenylalanine. L-Phenylalanine + 2-Oxoglutarate <=> Phenylpyruvate + L-Glutamate (R00694, EC 2.6.1.1, 2.6.1.9). Catalysed by aspartate aminotransferase: Verru16b_03079; histidinol-phosphate aminotransferase: hisC2, hisC.
  L-Arogenate <=> L-Phenylalanine. L-Arogenate <=> L-Phenylalanine + H2O + CO2 (R00691, EC 4.2.1.51). Catalysed by chorismate mutase / prephenate dehydratase: pheA.
  trans,trans-Farnesyl diphosphate <=> di-trans,poly-cis-Undecaprenyl diphosphate. trans,trans-Farnesyl diphosphate + 8 Isopentenyl diphosphate <=> di-trans,poly-cis-Undecaprenyl diphosphate + 8 Diphosphate (R06447, EC 2.5.1.31). Catalysed by undecaprenyl diphosphate synthase: uppS (Verru16b_03580).
  trans,trans-Farnesyl diphosphate <=> all-trans-Octaprenyl diphosphate. trans,trans-Farnesyl diphosphate + 5 Isopentenyl diphosphate <=> all-trans-Octaprenyl diphosphate + 5 Diphosphate (R09248, EC 2.5.1.90). Catalysed by octaprenyl-diphosphate synthase: hepT (Verru16b_01691).
  S-Farnesyl protein <=> Protein C-terminal S-farnesyl-L-cysteine. S-Farnesyl protein + H2O <=> Protein C-terminal S-farnesyl-L-cysteine + Peptide (R09845, EC 3.4.24.84). Catalysed by STE24 endopeptidase: htpX (Verru16b_02852).
